# Nucleocytoplasmic transport - Methanococcus maripaludis DSM 2067
KEGG pathway mmad03013
Organism: Methanococcus maripaludis DSM 2067 (Prokaryotes > Archaea > Methanobacteriota > Methanococcus)
The steps and any description are KEGG's general ones. This genome's genes are matched to them by orthology.
Class: Genetic Information Processing > Translation

The exchange of molecules between the nucleus and cytoplasm is mediated through nuclear pore complexes (NPCs) embedded in the nuclear envelope. The NPC is composed of highly conserved, distinct structural modules: the inner pore ring, the cytoplasmic and nuclear rings as well as the cytoplasmic filaments and the nuclear basket. Nuclear transport receptors (e.g. importins and exportins) mediate translocation of cargos through the NPC. Cargo proteins harbouring a nuclear export signal (NES) bind to exportins and Ran-GTP to form an export complex in the nucleoplasm. Nuclear export of bulk mRNA is provided by the non-karyopherin transport proteins TAP-p15 in a Ran-GTP-independent manner. Several EJC factors are known to function in mRNA export.

Genes:
* cysNC (MMJJ_14690): elongation factor 1-alpha [K03231]
* MMJJ_07620: 60S ribosomal export protein NMD3 [K07562]
